A KEGG organism pathway
Organism: Bacillus thuringiensis serovar kurstaki HD-1 (Prokaryotes > Bacteria > Bacilli > Bacillus)
Genes are placed on KEGG's reference pathway by orthology. The organism may not use every step.

## Reaction sequence 1
Step 1: L-Glutamate => 4-Aminobutanoate. L-Glutamate <=> 4-Aminobutanoate + CO2 (R00261, EC 4.1.1.15). Catalysed by glutamate decarboxylase: BTK_17250.
Step 2: 4-Aminobutanoate <=> Succinate semialdehyde. 4-Aminobutanoate + 2-Oxoglutarate <=> Succinate semialdehyde + L-Glutamate (R01648, EC 2.6.1.19). Catalysed by 4-aminobutyrate aminotransferase / (S)-3-amino-2-methylpropionate transaminase / 5-aminovalerate transaminase: BTK_01985.
Step 3: Succinate semialdehyde => Succinate. Succinate semialdehyde + NAD+ + H2O <=> Succinate + NADH + H+ (R00713, EC 1.2.1.16). Catalysed by succinate-semialdehyde dehydrogenase / glutarate-semialdehyde dehydrogenase: BTK_01995. Alternatively: Succinate semialdehyde + NADP+ + H2O <=> Succinate + NADPH + H+ (R00714, EC 1.2.1.16, 1.2.1.79). Catalysed by succinate-semialdehyde dehydrogenase / glutarate-semialdehyde dehydrogenase: BTK_01995.

## Further reactions
- L-Glutamate <=> Ammonia + 2-Oxoglutarate. L-Glutamate + NAD+ + H2O <=> 2-Oxoglutarate + Ammonia + NADH + H+ (R00243, EC 1.4.1.2). Catalysed by glutamate dehydrogenase: BTK_08740.
- L-Glutamate <=> Ammonia + 2-Oxoglutarate. L-Glutamate + NADP+ + H2O <=> 2-Oxoglutarate + Ammonia + NADPH + H+ (R00248, EC 1.4.1.13). Catalysed by glutamate synthase (NADPH) large chain: BTK_03040.
- L-Glutamine + 2-Oxoglutarate => L-Glutamate. 2 L-Glutamate + NADP+ <=> L-Glutamine + 2-Oxoglutarate + NADPH + H+ (R00114, EC 1.4.1.13). Catalysed by glutamate synthase (NADPH) large chain: BTK_03040.
- L-Glutamate => L-Glutamine. ATP + L-Glutamate + Ammonia <=> ADP + Orthophosphate + L-Glutamine (R00253, EC 6.3.1.2). Catalysed by glutamine synthetase: BTK_19615.
- L-Glutamine => Ammonia + L-Glutamate. L-Glutamine + H2O <=> L-Glutamate + Ammonia (R00256, EC 3.5.1.2, 6.3.5.5). Catalysed by glutaminase: BTK_02895; carbamoyl-phosphate synthase large subunit: carB (BTK_20525); carbamoyl-phosphate synthase small subunit: BTK_20530; phosphoribosylformylglycinamidine synthase subunit PurQ / glutaminase: BTK_01825.
- L-Glutamine => Carbamoyl phosphate. 2 ATP + L-Glutamine + HCO3- + H2O <=> 2 ADP + Orthophosphate + L-Glutamate + Carbamoyl phosphate (R00575, EC 6.3.5.5). Catalysed by carbamoyl-phosphate synthase large subunit: carB; carbamoyl-phosphate synthase small subunit: BTK_20530.
- 2-Oxoglutaramate => 2-Oxoglutarate. 2-Oxoglutaramate + H2O <=> 2-Oxoglutarate + Ammonia (R00269, EC 3.5.1.3). Catalysed by omega-amidase: BTK_21330.
- L-Glutamine => D-Glucosamine 6-phosphate. L-Glutamine + D-Fructose 6-phosphate <=> L-Glutamate + D-Glucosamine 6-phosphate (R00768, EC 2.6.1.16). Catalysed by glutamine---fructose-6-phosphate transaminase (isomerizing): BTK_00810.
- L-Glutamine => 5-Phosphoribosylamine. 5-Phosphoribosylamine + Diphosphate + L-Glutamate <=> L-Glutamine + 5-Phospho-alpha-D-ribose 1-diphosphate + H2O (R01072, EC 2.4.2.14). Catalysed by amidophosphoribosyltransferase: BTK_01835.
- (S)-1-Pyrroline-5-carboxylate <=> L-Glutamate. (S)-1-Pyrroline-5-carboxylate + NAD+ + 2 H2O <=> L-Glutamate + NADH + H+ (R00707, EC 1.2.1.88). Catalysed by 1-pyrroline-5-carboxylate dehydrogenase: BTK_01905.
- (S)-1-Pyrroline-5-carboxylate <=> L-Glutamate. (S)-1-Pyrroline-5-carboxylate + NADP+ + 2 H2O <=> L-Glutamate + NADPH + H+ (R00708, EC 1.2.1.88). Catalysed by 1-pyrroline-5-carboxylate dehydrogenase: BTK_01905.
- Pyruvate => L-Alanine. L-Alanine + NAD+ + H2O <=> Pyruvate + Ammonia + NADH + H+ (R00396, EC 1.4.1.1). Catalysed by alanine dehydrogenase: BTK_03365, BTK_24260.
- 2-Oxosuccinamate => Oxaloacetate. 2-Oxosuccinamate + H2O <=> Oxaloacetate + Ammonia (R00348, EC 3.5.1.3). Catalysed by omega-amidase: BTK_21330.
- L-Aspartate <=> Oxaloacetate. L-Aspartate + 2-Oxoglutarate <=> Oxaloacetate + L-Glutamate (R00355, EC 2.6.1.1). Catalysed by aspartate aminotransferase: BTK_09035.
- L-Aspartate => Oxaloacetate. L-Aspartate + H2O + Oxygen <=> Oxaloacetate + Ammonia + Hydrogen peroxide (R00357, EC 1.4.3.16, 1.4.3.2). Catalysed by L-aspartate oxidase: BTK_23350; L-amino-acid oxidase: BTK_10555, BTK_11050.
- L-Aspartate => L-Asparagine. ATP + L-Aspartate + Ammonia <=> AMP + Diphosphate + L-Asparagine (R00483, EC 6.3.1.1). Catalysed by aspartate--ammonia ligase: BTK_10085.
- L-Asparagine => L-Aspartate. L-Asparagine + H2O <=> L-Aspartate + Ammonia (R00485, EC 3.5.1.1). Catalysed by L-asparaginase: BTK_08765.
- L-Aspartate => Fumarate. L-Aspartate <=> Fumarate + Ammonia (R00490, EC 4.3.1.1). Catalysed by aspartate ammonia-lyase: aspA (BTK_03470), aspA (BTK_03505), BTK_10045.
- L-Aspartate <=> D-Aspartate (R00491, EC 5.1.1.13). Catalysed by aspartate racemase: BTK_16625.
- L-Aspartate <=> L-Asparagine. ATP + L-Aspartate + L-Glutamine + H2O <=> AMP + Diphosphate + L-Asparagine + L-Glutamate (R00578, EC 6.3.5.4). Catalysed by asparagine synthase (glutamine-hydrolysing): BTK_06600, BTK_09825, BTK_12350, BTK_17320, BTK_30469.
- L-Aspartate => N6-(1,2-Dicarboxyethyl)-AMP. GTP + IMP + L-Aspartate <=> GDP + Orthophosphate + N6-(1,2-Dicarboxyethyl)-AMP (R01135, EC 6.3.4.4). Catalysed by adenylosuccinate synthase: BTK_29055.
- N6-(1,2-Dicarboxyethyl)-AMP => Fumarate. N6-(1,2-Dicarboxyethyl)-AMP <=> Fumarate + AMP (R01083, EC 4.3.2.2). Catalysed by adenylosuccinate lyase: BTK_01810.
- L-Aspartate => N-Carbamoyl-L-aspartate. Carbamoyl phosphate + L-Aspartate <=> Orthophosphate + N-Carbamoyl-L-aspartate (R01397, EC 2.1.3.2). Catalysed by aspartate carbamoyltransferase catalytic subunit: pyrB (BTK_20540).
- L-Aspartate => N-(L-Arginino)succinate. ATP + L-Citrulline + L-Aspartate <=> AMP + Diphosphate + N-(L-Arginino)succinate (R01954, EC 6.3.4.5). Catalysed by argininosuccinate synthase: BTK_24295.
- N-(L-Arginino)succinate => Fumarate. N-(L-Arginino)succinate <=> Fumarate + L-Arginine (R01086, EC 4.3.2.1). Catalysed by argininosuccinate lyase: BTK_18795, BTK_24290.

## Compounds on the reference map, across all species
Ammonia; Pyruvate; L-Glutamate; 2-Oxoglutarate; Oxaloacetate; L-Alanine; Succinate; L-Aspartate; L-Glutamine; Fumarate; L-Asparagine; Citrate; Carbamoyl phosphate; Succinate semialdehyde; 4-Aminobutanoate; D-Glucosamine 6-phosphate; D-Aspartate; N-Carbamoyl-L-aspartate; 2-Oxoglutaramate; N-Acetyl-L-aspartate; 2-Oxosuccinamate; 5-Phosphoribosylamine; N-(L-Arginino)succinate; N6-(1,2-Dicarboxyethyl)-AMP; (S)-1-Pyrroline-5-carboxylate; N-Acetylaspartylglutamate; beta-Citryl-L-glutamate; N-Acetylaspartylglutamylglutamate

Name of this pathway: Alanine, aspartate and glutamate metabolism - Bacillus thuringiensis serovar kurstaki HD-1
KEGG pathway bthi00250
Class: Metabolism > Amino acid metabolism

## Modules complete in this genome
- GABA (gamma-Aminobutyrate) shunt (M00027)

## Related pathways
- Glycolysis / Gluconeogenesis; Citrate cycle (TCA cycle); Arginine biosynthesis; Purine metabolism; Pyrimidine metabolism; Glycine, serine and threonine metabolism; Monobactam biosynthesis; Lysine biosynthesis; Arginine and proline metabolism; Histidine metabolism; beta-Alanine metabolism; Cyanoamino acid metabolism; D-Amino acid metabolism; Glutathione metabolism; Amino sugar and nucleotide sugar metabolism; Pyruvate metabolism; Glyoxylate and dicarboxylate metabolism; Butanoate metabolism; C5-Branched dibasic acid metabolism; Nicotinate and nicotinamide metabolism; Pantothenate and CoA biosynthesis; Porphyrin metabolism; Nitrogen metabolism
